One subsystem of P1_G5 (Mvgnu/glyclact), a genome-scale metabolic model of an organism or community that the file does not name: 4 reactions and 1 gene.
The model file names no subsystems; reactions are grouped by the subsystem or pathway that their identifiers have in BiGG, VMH, KEGG or MetaCyc, so a group may be only a fragment of its pathway.

- L-Glutamate + H+ + Prephenate <=> L-Arogenate + 2-Oxoglutarate in the cytosol. Prephenate transaminase, no gene assigned.
- 3-(4-Hydroxyphenyl)pyruvate + H+ <=> 4-Hydroxyphenylacetaldehyde + CO2 in the cytosol. C4HP, encoded by IMGEGHBA_03140.
- L-Phenylalanine <=> D-phenylalanine + 2 H+ in the cytosol. Phenylalanine racemase, no gene assigned.
- 3-Dehydroshikimate + H+ + NADH => NAD+ + Shikimate in the cytosol. SKDH_1, no gene assigned.

Subsystem: Phenylalanine, tyrosine and tryptophan biosynthesis